Organism: Bos taurus
Category: Metabolite Pathway / Metabolic
Propagated by homology from SMP0034189

Description:
A triglyceride (TG, triacylglycerol, TAG, or triacylglyceride) is an ester derived from glycerol and three fatty acids. Triglycerides are the main constituents of body fat in humans and other animals, as well as vegetable fat. They are also present in the blood to enable the bidirectional transference of adipose fat and blood glucose from the liver, and are a major component of human skin oils. (Wikipedia) De novo biosynthesis of triglycerides is also known as the phosphatidic acid pathway, and it is mainly associated with the liver and adipose tissue. All membrane-localized enzymes are coloured dark green in the image. First, dihydroxyacetone phosphate (or glycerone phosphate) from glycolysis is used by the cytosolic enzyme glycerol-3-phosphate dehydrogenase [NAD(+)] to synthesize sn-glycerol 3-phosphate. Second, the mitochondrial outer membrane enzyme glycerol-3-phosphate acyltransferase esterifies an acyl-group to the sn-1 position of sn-glycerol 3-phosphate to form 1-acyl-sn-glycerol 3-phosphate (lysophosphatidic acid or LPA). The next three steps are localized to the endoplasmic reticulum membrane. The enzyme 1-acyl-sn-glycerol-3-phosphate acyltransferase converts LPA into phosphatidic acid (1,2-diacyl-sn-glycerol 3-phosphate) by esterifying an acyl-group to the sn-2 position of the glycerol backbone. Next, magnesium-dependent phosphatidate phosphatase catalyzes the conversion of phosphatidic acid into diacylglycerol. Last, the enzyme diacylglycerol O-acyltransferase synthesizes triacylglycerol from diacylglycerol and a fatty acyl-CoA.

Reactions among these elements:
1. Dihydroxyacetone phosphate + NADH => Glycerol 3-phosphate + NAD; catalysed by Glycerol-3-phosphate dehydrogenase [NAD(+)], cytoplasmic (GPD1)
2. Eicosanoyl-CoA + Glycerol 3-phosphate => Coenzyme A + LysoPA(20:0/0:0); catalysed by Glycerol-3-phosphate acyltransferase (GNPAT)
3. LysoPA(20:0/0:0) + Isohexadecanoyl-CoA => Coenzyme A + PA(20:0/i-16:0); catalysed by 1-Acyl-sn-glycerol-3-phosphate acyltransferase (AGPAT1)
4. PA(20:0/i-16:0) + Water => DG(20:0/i-16:0/0:0) + Phosphate; catalysed by Phosphatidate phosphatase
5. DG(20:0/i-16:0/0:0) + Tetradecanoyl-CoA  => TG(20:0/i-16:0/14:0) + Coenzyme A; catalysed by Diacylglycerol O-acyltransferase

Proteins:
Glycerol-3-phosphate dehydrogenase [NAD(+)], cytoplasmic (GPD1, Q5EA88)

Metabolites:
Coenzyme A; DG(20:0/i-16:0/0:0); Dihydroxyacetone phosphate; Eicosanoyl-CoA; Glycerol 3-phosphate; Hydrogen Ion; Isohexadecanoyl-CoA; LysoPA(20:0/0:0); NAD; NADH; PA(20:0/i-16:0); Phosphate; Tetradecanoyl-CoA ; TG(20:0/i-16:0/14:0); Water

References:
PMID 16305752, PMID 16276094, PMID 11860120, PMID 19393038, PMID 11827942, PMID 12077321

Pathway: De Novo Triacylglycerol Biosynthesis TG(20:0/i-16:0/14:0) (SMP0159902)